# beta-Alanine Metabolism (SMP0439780)

Organism: Haemophilus haemolyticus M19501
Category: Metabolite Pathway / Metabolic
Propagated by homology from SMP0000915

## Description
Beta-Alanine metabolism starts as a product of aspartate metabolism. Aspartate is decarboxylated by aspartate 1-decarboxylase, releasing carbon dioxide and beta-alanine. Beta-Alanine is then metabolized through a pantothenate synthease resulting in pantothenic acid. Pantothenic acid then undergoes phosphorylation through an ATP-driven pantothenate kinase, resulting in D-4-phosphopantothenate. Pantothenate, vitamin B5, is a precursor for synthesis of 4'-phosphopantetheine moiety of coenzyme A and acyl carrier protein. Plants and microorganisms can synthesize pantothenate de novo, but animals must obtain it from diet. Enzymes of beta-alanine metabolism are targets for anti-microbial drugs.